One subsystem of Context-specific HBEC model from Recon3D via FASTCORE (MSBIDynamics/HMPV-Host-VBOF), a genome-scale metabolic model of Homo sapiens: 27 reactions and 21 genes.

- H+ + NADPH + L-Arabinose -> NADP+ + L-Arabinitol in the cytoplasm. Arabinose Reductase (EC 1.1.1.21), encoded by AKR1A1 or AKR7A2 or AKR1A1 or AKR1B1. PMID 12071861, 12359133, 15234337, 9823300.
- NAD+ + D-Glucose 6-Phosphate <-> H+ + NADH + 6-Phospho-D-Glucono-1,5-Lactone in the endoplasmic_reticulum. Glucose-6-Phosphate Dehydrogenase, Endoplasmic Reticulum (EC 1.1.1.47), encoded by H6PD. PMID 10349511, 12831846, 2156506.
- NADP+ + D-Glucose 6-Phosphate <-> H+ + NADPH + 6-Phospho-D-Glucono-1,5-Lactone in the endoplasmic_reticulum. Glucose 6-Phosphate Dehydrogenase, Endoplasmic Reticulum (EC 1.1.1.47), encoded by H6PD or G6PD. PMID 10349511, 12831846, 2156506.
- H2O + 6-Phospho-D-Glucono-1,5-Lactone -> H+ + 6-Phospho-D-Gluconate in the endoplasmic_reticulum. 6-Phosphogluconolactonase, Endoplasmic Reticulum (EC 3.1.1.31), encoded by H6PD. PMID 10349511, 12831846, 2156506. SMP Net reaction same as described in Lehringer 334 NCD
- NADP+ + 6-Phospho-D-Gluconate -> NADPH + CO2 + D-Ribulose 5-Phosphate in the endoplasmic_reticulum. Phosphogluconate Dehydrogenase, Endoplasmic Reticulum (EC 1.1.1.44), encoded by PGD. PMID 2156506. SMP Note no proton generation by the the reaction NCD
- NAD+ + L-Gulonate <-> H+ + NADH + 3-Dehydro-L-Gulonate in the cytoplasm. L-Gulonate 3-Dehydrogenase (EC 1.1.1.45), no gene assigned. PMID 6821187.
- H+ + 3-Dehydro-L-Gulonate <-> CO2 + L-Xylulose in the cytoplasm. Dehydro-L-Gulonate Decarboxylase (EC 4.1.1.34), no gene assigned. PMID 6821187.
- NAD+ + D-Arabitol <-> H+ + NADH + L-Xylulose in the cytoplasm. L-Arabinitol 4-Dehydrogenase (EC 3.1.1.4), no gene assigned. PMID 16435225. D-Arabitol is a product of the enzyme D-arabinitol 4-dehydrogenase (EC 1.1.1.11) in the Pentose and glucuronate interconversion pathway.
- 3 NADP+ + 3 D-Glucose 6-Phosphate -> 3 H+ + 3 NADPH + 3 6-Phospho-D-Glucono-1,5-Lactone in the cytoplasm. Glucose 6-Phosphate Dehydrogenase, encoded by G6PD. PMID 4382012, 13575411. found in rats. HMP shunt reactions are cytosolic. Irreversible reaction, coefficient changed to 3
- 3 H2O + 3 6-Phospho-D-Glucono-1,5-Lactone -> 3 H+ + 3 6-Phospho-D-Gluconate in the cytoplasm. 6-Phosphogluconolactonase (EC 3.1.1.31), encoded by PGLS. PMID 4382012, 13575411. coefficient changed to 3
- 3 NADP+ + 3 6-Phospho-D-Gluconate -> 3 NADPH + 3 CO2 + 3 D-Ribulose 5-Phosphate in the cytoplasm. Phosphogluconate Dehydrogenase (EC 1.1.1.44), encoded by PGD. PMID 4382012, 13575411. coefficient changed to 3
- 2 D-Ribulose 5-Phosphate <-> 2 D-Xylulose 5-Phosphate in the cytoplasm. Ribulose 5-Phosphate 3-Epimerase (EC 5.1.3.1), encoded by RPE or RPE. PMID 4382012, 13575411. coefficient changed to 2
- D-Ribulose 5-Phosphate <-> D-Xylulose 5-Phosphate in the cytoplasm. Ribulose 5-Phosphate 3-Epimerase (EC 5.1.3.1), encoded by RPE or RPE.
- D-Xylulose 5-Phosphate + Alpha-D-Ribose 5-Phosphate <-> Glyceraldehyde 3-Phosphate + Sedoheptulose 7-Phosphate in the cytoplasm. Transketolase (EC 2.2.1.1), encoded by TKT or TKTL2 or TKTL1.
- Glyceraldehyde 3-Phosphate + Sedoheptulose 7-Phosphate <-> D-Fructose 6-Phosphate + D-Erythrose 4-Phosphate in the cytoplasm. Transaldolase (EC 2.2.1.2), encoded by TALDO1.
- D-Xylulose 5-Phosphate + D-Erythrose 4-Phosphate <-> Glyceraldehyde 3-Phosphate + D-Fructose 6-Phosphate in the cytoplasm. Transketolase (EC 2.2.1.1), encoded by TKT or TKTL2 or TKTL1.
- Alpha-D-Ribose 5-Phosphate <-> D-Ribulose 5-Phosphate in the cytoplasm. Ribose-5-Phosphate Isomerase (EC 5.3.1.6), encoded by RPIA.
- NADP+ + 6-Phospho-D-Gluconate -> NADPH + CO2 + D-Ribulose 5-Phosphate in the cytoplasm. Phosphogluconate Dehydrogenase (EC 1.1.1.44), encoded by PGD. PMID 8978909. SMP Note no proton generation by the the reaction
- NADP+ + D-Glucose 6-Phosphate <-> H+ + NADPH + 6-Phospho-D-Glucono-1,5-Lactone in the cytoplasm. Glucose 6-Phosphate Dehydrogenase (EC 1.1.1.49), encoded by G6PD. JLR - a reversible reaction that is otherwise identical to ZWF
- H2O + 6-Phospho-D-Glucono-1,5-Lactone -> H+ + 6-Phospho-D-Gluconate in the cytoplasm. 6-Phosphogluconolactonase (EC 3.1.1.31), encoded by PGLS. SMP Net reaction same as described in Lehringer 334
- Alpha-D-Ribose 1-Phosphate <-> Alpha-D-Ribose 5-Phosphate in the cytoplasm. Phosphopentomutase (EC 5.4.2.7), encoded by PGM1 or PGM2.
- ATP + Alpha-D-Ribose 5-Phosphate <-> H+ + AMP + 5-Phospho-Alpha-D-Ribose 1-Diphosphate in the cytoplasm. Phosphoribosylpyrophosphate Synthetase (EC 2.7.6.1), encoded by PRPS1L1 or PRPS1 or PRPS1L1 or PRPS2.
- 2-Deoxy-D-Ribose 1-Phosphate <-> 2-Deoxy-D-Ribose 5-Phosphate in the cytoplasm. 2-Deoxy-D-Ribose 1-Phosphate 1, 5-Phosphomutase Ec:5.4.2.7, encoded by PGM2. PMID 3023765.
- 2-Deoxy-D-Ribose 5-Phosphate -> Acetaldehyde + Glyceraldehyde 3-Phosphate in the cytoplasm. Deoxyribose-Phosphate Aldolase (EC 4.1.2.4), encoded by DERA.
- ATP + D-Ribose -> H+ + ADP + Alpha-D-Ribose 5-Phosphate in the cytoplasm. Ribokinase (EC 2.7.1.15), encoded by RBKS.
- H+ + NADPH + Aldehydo-D-Xylose <-> NADP+ + Xylitol in the cytoplasm. Xylitol:NADP+ Oxidoreductase (EC 1.1.1.21), encoded by AKR1B1 or AKR1B10. KEGG R01431.
- NAD+ + Xylitol <-> H+ + NADH + D-Xylulose in the cytoplasm. Xylitol Dehydrogenase (D-Xyulose-Forming) (EC 1.1.1.9), no gene assigned. PMID 6821187.

Genes: AKR1A1, AKR7A2, AKR1B1, DERA, H6PD, G6PD, PGD, PGLS, RPE, PGM1, PGM2, PRPS1L1, PRPS1, PRPS2, RPIA, TALDO1, TKT, TKTL2, TKTL1, RBKS, AKR1B10

Subsystem: Pentose phosphate pathway